Reactions with no subsystem in Legionella micdadei
Subsystem of 451.12 (emmamglass/PATHGENN), a genome-scale metabolic model of Legionella micdadei. It holds 101 reactions and 145 genes.
Identifiers like gba:J421_2715 are KEGG genes, often of other species, which seem to stand in for this genome's matching genes.

- 2 GTP <=> cdiGMP + 2 PPi + 2 H+ in the cytosol. Pled (EC 2.7.7.65), encoded by gba:J421_2715 or ges:VT84_33995 or dov:DSCO28_27300 or wri:WRi_002100 or gen:GM3709_169 or mhor:MSHOH_2111 or sfu:Sfum_3257 or anb:ANA_C11942 or sua:Saut_1873 or maqu:Maq22A_c01810 or pbh:AAW51_0027 or pod:PODO_20005 or nde:NIDE0390 or tjr:TherJR_1765 or rbe:RBE_0973 or chiz:HQ393_13125 or mdh:AYM39_22340 or sesp:BN6_44170 or oac:Oscil6304_3421 or cvc:BKX93_14985 or mbu:Mbur_2108 or rev:HUE57_12615.
- H2O + cdiGMP <=> 5'-Phosphoguanylyl(3'->5')guanosine + H+ in the cytosol. Phosphodiesterase (Misleading) (EC 3.1.4.52), encoded by kna:B0W47_00965 or eun:UMNK88_pEnt24.
- Adenosine 3-5-bisphosphate + H2O => Phosphate + AMP in the cytosol. 3'(2'),5'-BISPHOSPHATE-NUCLEOTIDASE-RXN (EC 3.1.3.7), encoded by dat:HRM2_10850 or kst:KSMBR1_2007 or tmc:LMI_1783.
- H2S + 3 H2O + NADP <=> Sulfite + NADPH + 5 H+ in the cytosol. Hydrogen Sulfide Nadp Oxidoreductase, encoded by gme:Gmet_3430 or fra:Francci3_4498.
- O-Acetyl-L-serine + H2S2O3 + trdrd <=> Acetate + H+ + Sulfite + L-Cysteine + trdox in the cytosol. O3-Acetyl-L-serine acetate-lyase (adding hydrogen sulfide) (EC 2.5.1.47, 2.5.1.49), encoded by tmc:LMI_1359 or pfla:Pflav_073950 or tmc:LMI_3045.
- Malonate + H+ + Acetyl-ACP <=> Acetate + Malonyl-acyl-carrierprotein- in the cytosol. acetyl-[acyl-carrier-protein]: malonateS-[acyl-carrier-protein]transferase (EC 2.3.1.187), encoded by tmc:LMI_1326.
- 0.5 L-Alanine + 0.25 L-Arginine + 0.5 L-Asparagine + 0.5 L-Aspartate + 0.05 L-Cysteine + 0.25 L-Glutamine + 0.5 L-Glutamate + 0.5 Glycine + 0.05 L-Histidine + 0.5 L-Isoleucine + 0.5 L-Leucine + 0.5 L-Lysine + 0.25 L-Methionine + 0.5 L-Phenylalanine + 0.25 L-Proline + 0.5 L-Serine + 0.5 L-Threonine + 0.05 L-Tryptophan + 0.25 L-Tyrosine + 0.5 L-Valine + H2O + 20 ATP => Protein biosynthesis + 20 ADP + 20 Phosphate in the cytosol. Protein biosynthesis, no gene assigned.
- 0.4 Protein biosynthesis + 0.15 RNA transcription + 0.05 DNA replication + 0.05 Lipid + 0.2 Cofactor Pool + 20 H2O + 20 ATP => Biomass + 20 ADP + 20 Phosphate in the cytosol. Biomass Reaction, no gene assigned.
- Base Q + tRNA guanine <=> tRNA queuine + Guanine in the cytosol. tRNA-guanine:queuine tRNA-ribosyltransferase (EC 2.4.2.29), encoded by tmc:LMI_2330 or psf:PSE_3210 or tmc:LMI_2833.
- 2-Hydroxyethyl-ThPP + Pyruvate <=> (2S)-2-hydroxy-2-methyl-3-oxobutanoate + TPP in the cytosol. (S)-2-Acetolactate pyruvate-lyase (carboxylating) (EC 2.2.1.6), encoded by rub:GBA63_11955 or tmc:LMI_2907 or tmc:LMI_3114.
- 2-Oxobutyrate + 2-Hydroxyethyl-ThPP <=> 2-Aceto-2-hydroxybutanoate + TPP in the cytosol. (S)-2-Aceto-2-hydroxybutanoate pyruvate-lyase (carboxylating) (EC 2.2.1.6), encoded by rub:GBA63_11955 or tmc:LMI_2907 or tmc:LMI_3114.
- Pyruvate + 2-Hydroxyethyl-ThPP <=> TPP + ALCTT in the cytosol. 2-Acetolactate pyruvate-lyase (carboxylating) (EC 2.2.1.6), encoded by rub:GBA63_11955 or tmc:LMI_2907 or tmc:LMI_3114.
- NADPH + H+ + 2-Aceto-2-hydroxybutanoate <=> H2O + NADP + 3MOP in the cytosol. Lumped Isoleucine Synthesis (EC 1.1.1.86, 4.2.1.9), no gene assigned.
- 2 H+ + 2 Reducedferredoxin <=> 2 Oxidizedferredoxin + H2 in the cytosol. (FeFe)-hydrogenase (EC 1.12.7.2, 1.12.99.-), encoded by emi:Emin_1130 or mka:MK0267 or barc:AOA65_1904 or thg:TCELL_1277 or barc:AOA65_1722.
- CO2 + H+ + Succinyl-CoA + Reducedferredoxin <=> CoA + 2-Oxoglutarate + Oxidizedferredoxin in the cytosol. 2-oxoglutarate synthase (EC 1.2.7.3), encoded by tmc:LMI_1212 or tmc:LMI_1213.
- Se-Methylselenocysteine + (5-L-Glutamyl)-peptide <=> 5-L-Glutamyl-Se-methylselenocysteine + Peptide in the cytosol. (5-L-Glutamyl)-Peptide:Se-Methylselenocysteine 5-Glutamyltransferase (EC 2.3.2.2), encoded by tmc:LMI_0302.
- Leukotriene C4 + H2O <=> LTD4 + 2-Aminoglutaric acid in the cytosol. gamma-glutamyltranspeptidase family protein (EC 2.3.2.2), encoded by tmc:LMI_0302.
- 2-Aminoglutaric acid + H+ + L-3-Cyanoalanine => gamma-Glutamyl-3-aminopropiononitrile + H2O + CO2 in the cytosol. Gamma Glutamyl Beta Aminopropiononitrile Amidohydrolase, encoded by tmc:LMI_0302.
- NAD + 4-(Phosphonooxy)-threonine => NADH + CO2 + 3-Amino-2-oxopropyl phosphate in the cytosol. 4-(phosphonooxy)threonine:NAD oxidoreductase (EC 1.1.1.262), encoded by rhj:HZY79_12550 or tmc:LMI_2868.
- tRNA uridine + C15812 + ATP <=> tRNA containing s2U + C15811 + PPi + AMP in the cytosol. [enzyme]-S-sulfanylcysteine:tRNA-uridine sulfurtransferase(ATP-hydrolysing) (EC 2.8.1.4), encoded by tmc:LMI_2680 or tmc:LMI_1739 or fph:Fphi_1863.
- ATP + D-Fructose <=> ADP + H+ + D-fructose-6-phosphate in the cytosol. Fructokinase (EC 2.7.1.1, 2.7.1.4), encoded by bme:BMEI1779.
- Citrate <=> Isocitrate in the cytosol. Aconitate Hydratase, Glyoxysome (EC 4.2.1.3), encoded by tmc:LMI_1562 or tmc:LMI_1871.
- O2 + 4 H+ + 4 Cytochrome c2+ <=> 2 H2O + 4 Cytochrome c3+ in the cytosol. Cytochrome C Oxidase (EC 1.7.2.1, 1.9.3.1), encoded by rhj:HZY79_01585 or tmc:LMI_0100 or tmc:LMI_0103 or bthl:BG87_117 or tmc:LMI_0101 or hhy:Halhy_4875.
- dTDPglucose <=> dTDP-galactose in the cytosol. dTDPglucose 4-epimerase (EC 5.1.3.2), encoded by mtu:Rv0806c or ceu:A7L45_16770 or tmc:LMI_1076 or vne:CFK40_07075 or aaj:BOQ57_14805 or mtho:MOTHE_c06240 or drm:Dred_1895 or tmc:LMI_1074.
- N-Acetylmuramoyl-Ala + H2O <=> N-Acetyl-D-muramoate + L-Alanine in the cytosol. N-Acetylmuramoyl-Ala amidohydrolase (EC 3.5.1.28), encoded by btf:YBT020_06015 or dni:HX89_04425 or syi:SB49_04235 or thet:F1847_00260 or strr:EKD16_20605 or tmc:LMI_2803 or ssr:SALIVB_1124 or pei:H9L10_09515.
- 2-Glyceride + H2O <=> Carboxylic acid + H+ + Glycerol in the cytosol. 2-Acylglycerol Acylhydrolase (EC 3.1.1.23), encoded by sok:D0B54_05340 or mhc:MARHY3335.
- Monocarboxylic acid amide + H2O <=> NH3 + Carboxylic acid in the cytosol. Monocarboxylic acid amide amidohydrolase (EC 3.5.1.4), encoded by vei:Veis_0353 or tmc:LMI_0163 or lagg:B0E33_10030.
- 2 Phosphatidylglycerol dioctadecanoyl <=> Glycerol + cardiolipin tetraoctadecanoyl in the cytosol. cardiolipin synthase (periplasmic, n-C18:0), no gene assigned.
- cardiolipin tetraoctadecanoyl + H2O <=> 1,2-dioctadecanoyl-sn-glycerol 3-phosphate + Phosphatidylglycerol dioctadecanoyl in the cytosol. cardiolipin hydrolase (periplasm, n-C18:0), no gene assigned.
- strcoa + 1-octadecanoyl-sn-glycerol 3-phosphate + H+ <=> 1,2-dioctadecanoyl-sn-glycerol 3-phosphate + CoA in the cytosol. stearoyl-1-acylglycerol-3-phosphate O-acyltransferase (EC 2.3.1.51), no gene assigned.
- 0.005 Phosphatidylglycerophosphate ditetradecanoyl + 0.005 Phosphatidylglycerol dioctadecanoyl + 0.005 Diglucosyl-1,2 dipalmitoylglycerol + 0.005 Diglucosyl-1,2 dimyristoylglycerol + 0.005 Phosphatidylglycerophosphate dihexadecanoyl + 0.005 Monoglucosyl-1,2 dipalmitoylglycerol + 0.005 Monoglucosyl-1,2 dimyristoylglycerol => Lipid in the cytosol. Lipid composition, no gene assigned.
- Acyl-[acyl-carrier protein] + NADP <=> trans-2,3-Dehydroacyl-[acyl-carrier protein] + NADPH + H+ in the cytosol. 1.3.1.10-RXN (EC 1.3.1.104, 1.3.1.39), encoded by tmc:LMI_2619 or tmc:LMI_0465 or tmc:LMI_2296.
- Dihydrolipoamide + NAD <=> NADH + H+ + Lipoamide in the cytosol. Dihydrolipoamide Dehydrogenase (EC 1.8.1.4), encoded by talb:FTW19_03295 or bha:BH1825 or tmc:LMI_1824.
- 3-Methyl-2-oxobutanoate + Lipoamide + H+ => S-(2-Methylpropionyl)-dihydrolipoamide + CO2 in the cytosol. 3-Methyl-2-Oxobutanoate:Lipoamide Oxidoreductase(Decarboxylating And Acceptor-2-Methylpropanoylating) (EC 1.2.4.4), encoded by tmc:LMI_0355 or nba:CUN60_05185.
- 2-Oxo-3-methylvalerate + H+ + Lipoamide <=> S-(2-Methylbutanoyl)-dihydrolipoamide + CO2 in the cytosol. 2-oxoisovalerate dehydrogenase, putative / 3-methyl-2-oxobutanoate dehydrogenase, putative / branched-chain alpha-keto acid dehydrogenase E1 alpha subunit, putative (EC 1.2.4.4), encoded by tmc:LMI_0355 or nba:CUN60_05185.
- Pyruvate + H+ + Lipoamide => CO2 + S-Acetyldihydrolipoamide in the cytosol. PYRUVATEDECARB-RXN (EC 1.2.4.1), encoded by tmc:LMI_1826 or tmc:LMI_1478 or tmc:LMI_1479.
- Methanol + H2O2 => Formaldehyde + 2 H2O in the cytosol. Methanol Hydrogen Peroxide Oxidoreductase (EC 1.11.1.21, 1.11.1.6, 1.11.1.7), encoded by rsa:RSal33209_0845 or tmc:LMI_2265 or mfz:AOB57_009725.
- NADH + H+ + Oxidized glutathione <=> NAD + 2 GSH in the cytosol. glutathione-disulfide reductase (EC 1.8.1.7), encoded by tmc:LMI_0604 or mzh:Mzhil_1631.
- 15-cis-Phytoene + 2 Plastoquinone <=> (6E,10Z,12E,14E,16Z,18E,20E,22Z,26E)-2,6,10,14,19,23,27,31-octamethyldotriaconta-2,6,10,12,14,16,18,20,22,26,30-undecaene + 2 Plastoquinol in the cytosol. 15-cis-phytoene:plastoquinone oxidoreductase (EC 1.3.5.5), encoded by ote:Oter_4135.
- 15-cis-Phytoene => 9,9'-Di-cis-zeta-carotene + 4 H+ in the cytosol. R07510 (EC 1.14.99.-), encoded by ote:Oter_4135.
- Selenomethionine + H2O + ATP <=> Se-Adenosylselenomethionine + Phosphate + PPi + H+ in the cytosol. Atp:L-Selenomethione S-Adenosyltransferase (EC 2.5.1.6), encoded by tmc:LMI_2656.
- 2-Propyn-1-al + H2O + NAD <=> Propynoate + NADH + 2 H+ in the cytosol. 2-Propyn-1-al:NAD+ oxidoreductase (EC 1.2.1.3), encoded by tmc:LMI_1553.
- H2O + 1,3-Bisphospho-D-glycerate => 3-Phosphoglycerate + Phosphate + H+ in the cytosol. Acylphosphatase (EC 3.6.1.7), encoded by pecq:AD017_30410 or tmc:LMI_1031.
- 5beta-Cholestane-3alpha,7alpha,26-triol + NAD <=> NADH + H+ + 3alpha,7alpha-Dihydroxy-5beta-cholestan-26-al in the cytosol. rxn03282 (EC 1.1.1.1), encoded by reh:H16_B1699 or lil:LA_0325 or sca:SCA_2269.
- 3alpha,7alpha-Dihydroxy-5beta-cholestan-26-al + H2O + NAD <=> 3alpha,7alpha-Dihydroxy-5beta-cholestanate + NADH + 2 H+ in the cytosol. 3alpha,7alpha-Dihydroxy-5beta-cholestan-26-al:NAD+ oxidoreductase (EC 1.2.1.3), encoded by tmc:LMI_1553.
- H+ + 5 PRPP + 3 Quinolinate => 6 PPi + 13 CO + 3 Nicotinate ribonucleotide in the cytosol. Nicotinate Nucleotide Pyrophosphate Phosphoribosyltransferase Carboxylating, encoded by tmc:LMI_2077.
- tRNA with a 3' cytidine + CTP <=> tRNA with a 3' CC + PPi + H+ in the cytosol. CTP:tRNA cytidylyltransferase (EC 2.7.7.72), encoded by taci:TDSAC_1224 or tbd:Tbd_2360 or bae:BATR1942_09090 or tmc:LMI_2856.
- tRNA with a 3' CC + ATP <=> tRNA with a 3' CCA end + PPi + H+ in the cytosol. ATP:tRNA adenylyltransferase (EC 2.7.7.72), encoded by taci:TDSAC_1224 or tbd:Tbd_2360 or bae:BATR1942_09090 or tmc:LMI_2856.
- tRNA containing cnm5s2U + H2O + O2 <=> tRNA containing 5-aminomethyl-2-thiouridine + H2O2 + Glyoxalate in the cytosol. tRNA containing 5-carboxymethylaminomethyl-2-thiouridine:oxygenoxidoreductase (EC 1.5.3.-), encoded by tmc:LMI_1507.
- tRNA containing 5-aminomethyl-2-thiouridine + S-Adenosyl-L-methionine <=> tRNA containing 5-methylaminomethyl-2-thiouridylate + S-Adenosyl-homocysteine + H+ in the cytosol. S-adenosyl-L-methionine:tRNA 5-methylaminomethyl-2-thiouridinemethyltransferase (EC 2.1.1.61), encoded by tmc:LMI_1507.
- Cobalt-precorrin 6B + 2 S-Adenosyl-L-methionine <=> Cobalt-precorrin 8 + CO2 + 2 S-Adenosyl-homocysteine + H+ in the cytosol. precorrin-6Y C5,15-methyltransferase (decarboxylating) (EC 2.1.1.132), encoded by eav:EH197_13965.
- Se-Adenosylselenohomocysteine + H2O <=> Selenohomocysteine + Adenosine in the cytosol. Se-Adenosylselenohomocysteine hydrolase (EC 3.3.1.1), encoded by tmc:LMI_0908 or tmc:LMI_2655.
- Protein N6-(octanoyl)lysine + S-Adenosyl-L-methionine + 2 S <=> Protein N6-(lipoyl)lysine + L-Methionine + H+ + 5'-Deoxyadenosine in the cytosol. Protein N6 Octanoyl Lysine Sulfur Sulfurtransferase, encoded by tmc:LMI_2139.
- 3-Oxo-2-methylpropanoate + NAD + CoA <=> NADH + CO2 + Propionyl-CoA in the cytosol. 2-Methyl-3-oxopropanoate:NAD+ oxidoreductase (CoA-propanoylating) (EC 1.2.1.27), encoded by tmc:LMI_0141.
- kdo2-lipid a + Undecaprenyl phosphate alpha-L-Ara4N <=> alpha-Kdo-(2->4)-alpha-Kdo-(2->6)-[4-P-L-Ara4N]-lipid A + (2Z,6Z,10Z,14Z,18Z,22Z,26Z,30Z,34E,38E)-3,7,11,15,19,23,27,31,35,39,43-undecamethyltetratetraconta-2,6,10,14,18,22,26,30,34,38,42-undecaen-1-yl phosphate in the cytosol. 4-amino-4-deoxy-alpha-L-arabinopyranosyl ditrans,octacis-undecaprenyl phosphate:KDO2-lipid A 4-amino-4-deoxy-alpha-L-arabinopyranosyltransferase (EC 2.4.2.43), encoded by alm:AO498_13515 or glo:Glov_3271.
- Lipid IV(A) + Undecaprenyl phosphate alpha-L-Ara4N <=> Lipid IIA + (2Z,6Z,10Z,14Z,18Z,22Z,26Z,30Z,34E,38E)-3,7,11,15,19,23,27,31,35,39,43-undecamethyltetratetraconta-2,6,10,14,18,22,26,30,34,38,42-undecaen-1-yl phosphate in the cytosol. Undecaprenyl Phosphate-Alpha-L-Ara4N Transferase (EC 2.4.2.43), encoded by alm:AO498_13515 or glo:Glov_3271.
- kdo2-lipid iva + Undecaprenyl phosphate alpha-L-Ara4N <=> 4'-alpha-L-Ara4N-alpha-KDO-(2->4)-alpha-KDO-(2->6)-lipid IVA + (2Z,6Z,10Z,14Z,18Z,22Z,26Z,30Z,34E,38E)-3,7,11,15,19,23,27,31,35,39,43-undecamethyltetratetraconta-2,6,10,14,18,22,26,30,34,38,42-undecaen-1-yl phosphate in the cytosol. Undecaprenyl Phosphate-Alpha-L-Ara4N Transferase (EC 2.4.2.43), encoded by alm:AO498_13515 or glo:Glov_3271.
- Vitamin K + NADH + H+ <=> Reduced Vitamin K + NAD in the cytosol. NADH:(quinone-acceptor) oxidoreductase (EC 1.6.5.2), encoded by tmc:LMI_0583 or tmc:LMI_0013 or esj:SJ05684_b55300 or tmc:LMI_0388 or dat:HRM2_16600.
- Purine + Ribose 1-phosphate => Nebularine + Phosphate in the cytosol. Purine-Nucleoside:Phosphate Ribosyltransferase (EC 2.4.2.1), encoded by olo:ADJ70_08330.
- Xylitol + O2 => Xylose + H2O2 in the cytosol. xylitol:oxygen oxidoreductase (EC 1.1.3.41), encoded by strf:ASR50_28020.
- ATP + Adenylylselenate <=> 3'-Phosphoadenylylselenate + ADP + H+ in the cytosol. ATP:adenylylsulfate 3'-phosphotransferase (EC 2.7.1.25), encoded by rpc:RPC_4017 or nio:NITINOP_1277 or brk:CWS35_01960.
- ATP + N-Acetyl-beta-D-glucosamine <=> 2-acetamido-2-deoxy-1-O-phosphonato-alpha-D-glucopyranose + ADP + H+ in the cytosol. ATP:N-acetyl-D-glucosamine 1-phosphotransferase (EC 2.7.1.162), encoded by aak:AA2016_0761 or tmc:LMI_2871.
- H2O + 2 NAD + L-Histidinol <=> 2 NADH + 3 H+ + L-Histidine in the cytosol. Histidinol dehydrogenase (EC 1.1.1.23), encoded by tmc:LMI_1938.
- ADP + Phosphate + 3-Hydroxypropanoyl-CoA => ATP + CoA + Hydracrylic acid in the cytosol. rxn02260 (EC 3.1.2.4, 6.2.1.-), encoded by ndv:NDEV_1639.
- D-Glucuronyl-N-acetyl-1,3-beta-D-galactosaminylproteoglycan + UDP-N-acetyl-D-galactosamine <=> N-Acetyl-beta-D-galactosaminyl-1,4-beta-D-glucuronyl-N-acetyl-1,3- beta-D-galactosaminylproteoglycan + UDP in the cytosol. Udp-N-Acetyl-D-Galactosamine:D-Glucuronyl-N-Acetyl-1,3-Beta-D-Galactosaminylproteoglycan Beta-1,4-N-Acetylgalactosaminyltransferase (EC 2.4.1.175), encoded by this:HZT40_01820.
- O2 + L-Phenylalanine + Tetrahydrobiopterin => 4a-Hydroxytetrahydrobiopterin + L-Tyrosine in the cytosol. L-Phenylalanine,Tetrahydrobiopterin:Oxygen Oxidoreductase(4-Hydroxylating) (EC 1.14.16.1), encoded by tmc:LMI_2483.
- 4a-Hydroxytetrahydrobiopterin <=> H2O + Dihydrobiopterin in the cytosol. 4a-hydroxytetrahydrobiopterin hydro-lyase (EC 4.2.1.96), encoded by tmc:LMI_2326.
- 2-Dehydro-D-galactonate + NADP <=> 2,5-diketo-D-gluconate + NADPH + H+ in the cytosol. 2-dehydro-L-idonate:NADP+ 5-oxidoreductase (EC 1.1.1.274), encoded by afn:Acfer_0525.
- H2O + NAD + UDP-glucose => NADH + 4 H+ + UDPglucuronate in the cytosol. Udp Glucose Nad 6 Oxidoreductase, encoded by tmc:LMI_1168.
- N-Acetyl-beta-D-galactosaminyl-(1->4)-beta-D- glucuronosylproteoglycan + UDPglucuronate <=> beta-D-Glucuronosyl-(1->3)-N-acetyl-beta-D-galactosaminyl-(1->4)- beta-D-glucuronosylproteoglycan + UDP in the cytosol. Alpha-D-Glucuronate:N-Acetyl-Beta-D-Galactosaminyl-(1->4)-Beta-D-Glucuronosyl-Proteoglycan 3-Beta-Glucuronosyltransferase (EC 2.4.1.226), encoded by this:HZT40_01820.
- Plastoquinol-9 + 2 Oxidized plastocyanin <=> Plastoquinone A + 2 Reduced plastocyanin + 2 H+ in the cytosol. Plastoquinol:oxidized-plastocyanin oxidoreductase (EC 1.10.9.1), encoded by ccur:IAR63_08595.
- Plastoquinol-1 + 2 Oxidized plastocyanin <=> Plastoquinone-1 + 2 H+ + 2 Reduced plastocyanin in the cytosol. Plastoquinol:oxidized-plastocyanin oxidoreductase (EC 1.10.9.1), encoded by ccur:IAR63_08595.
- Ethanol + Q <=> Acetaldehyde + QH2 in the cytosol. ethanol:quinone oxidoreductase (EC 1.1.5.5), encoded by buz:AYM40_24795.
- 0.5 CTP + 0.5 UTP + 2 ATP + 0.5 GTP + H2O => RNA transcription + 2 ADP + 2 Phosphate + PPi in the cytosol. RNA transcription, no gene assigned.
- H2O [extracellular] + ATP [cytosol] + 2 K+ [extracellular] + 3 Na+ [extracellular] <=> 2 K+ [cytosol] + ADP [cytosol] + Phosphate [cytosol] + H+ [cytosol] + 3 Na+ [cytosol]. Sodium Pump (EC 3.6.3.9, 7.2.2.l), no gene assigned.
- 1,2-Diacyl-sn-glycerol ditetradecanoyl + ATP <=> ADP + 1,2-ditetradecanoyl-sn-glycerol 3-phosphate in the cytosol. diacylglycerol kinase (n-C14:0) (EC 2.7.1.107), no gene assigned.
- 1,2-ditetradecanoyl-sn-glycerol 3-phosphate + CTP <=> CDP-1,2-ditetradecanoylglycerol + PPi + H+ in the cytosol. CDP-diacylglycerol synthetase (n-C14:0) (EC 2.7.7.41), no gene assigned.
- Glycerol-3-phosphate + CDP-1,2-ditetradecanoylglycerol <=> CMP + Phosphatidylglycerophosphate ditetradecanoyl in the cytosol. Phosphatidylglycerol synthase (n-C14:0) (EC 2.7.8.5), no gene assigned.
- 1-tetradecanoyl-sn-glycerol 3-phosphate + H+ + Myristoyl-ACP <=> 1,2-ditetradecanoyl-sn-glycerol 3-phosphate + ACP in the cytosol. 1-tetradecanoyl-sn-glycerol 3-phosphate O-acyltransferase (n-C14:0) (EC 2.3.1.51), no gene assigned.
- Glycerol-3-phosphate + Myristoyl-ACP <=> ACP + 1-tetradecanoyl-sn-glycerol 3-phosphate in the cytosol. glycerol-3-phosphate acyltransferase (C14:0) (EC 2.3.1.15), no gene assigned.
- 1,2-Diacyl-sn-glycerol dihexadecanoyl + UDP-glucose <=> Monoglucosyl-1,2 dipalmitoylglycerol + UDP in the cytosol. palmitoyl-UDP-glucosyltransferase (monoglucosyl), no gene assigned.
- UDP-glucose + Monoglucosyl-1,2 dipalmitoylglycerol <=> UDP + Diglucosyl-1,2 dipalmitoylglycerol in the cytosol. palmitoyl-UDP-glucosyltransferase (diglucosyl), no gene assigned.
- UDP-glucose + 1,2-Diacyl-sn-glycerol ditetradecanoyl <=> Monoglucosyl-1,2 dimyristoylglycerol + UDP in the cytosol. myristoyl-UDP-glucosyltransferase (monoglucosyl), no gene assigned.
- UDP-glucose + Monoglucosyl-1,2 dimyristoylglycerol <=> UDP + Diglucosyl-1,2 dimyristoylglycerol in the cytosol. myristoyl-UDP-glucosyltransferase (diglucosyl), no gene assigned.
- NADPH + O2 + 2 H+ + strcoa <=> Octadecenoyl-CoA + 2 H2O + NADP in the cytosol. stearoyl-CoA desaturase (n-C18:0CoA -> n-C18:1CoA), no gene assigned.
- 8 H2O + 8 NAD + NADPH + 8 O2 + 8 CoA + Octadecenoyl-CoA <=> 8 NADH + NADP + 9 Acetyl-CoA + 8 H2O2 + 8 H+ in the cytosol. Fatty acid oxidation (double bond on even num. carbon), peroxisomal, no gene assigned.
- Carboxybiotin-carboxyl-carrier protein + Acetyl-CoA <=> Holo-[carboxylase] + Malonyl-CoA in the cytosol. Acetyl-Coa Carboxylase (Biotin-Dependent) (EC 6.4.1.2), encoded by fus:HMPREF0409_01574 or tmc:LMI_2110 or tmc:LMI_1541.
- 14 NADPH + Acetyl-CoA + 20 H+ + 7 Malonyl-CoA => 6 H2O + 14 NADP + 8 CoA + 7 CO2 + Palmitate in the cytosol. B-Ketoacyl Synthetase (Palmitate, N-C16:0), no gene assigned.
- H2O + 1,2-dihexadecanoyl-sn-glycerol 3-phosphate <=> 2-hexadecanoyl-sn-glycerol 3-phosphate + H+ + Palmitate in the cytosol. Phospholipase A1 (phosphatidate, n-C16:0) (periplasm) (EC 3.1.1.32), no gene assigned.
- H2O + 2-hexadecanoyl-sn-glycerol 3-phosphate <=> 2 H+ + Glycerol-3-phosphate + Palmitate in the cytosol. Lysophospholipase L2 (2-acylglycerophosphotidate, n-C16:0) (EC 3.1.1.5), no gene assigned.
- CDP-1,2-dihexadecanoylglycerol + Glycerol-3-phosphate <=> Phosphatidylglycerophosphate dihexadecanoyl + CMP in the cytosol. Phosphatidylglycerol synthase (n-C16:0) (EC 2.7.8.5), no gene assigned.
- ATP + H2CO3 + Holo-[carboxylase] <=> ADP + Phosphate + H+ + Carboxybiotin-carboxyl-carrier protein in the cytosol. biotin carboxylase (EC 6.3.4.14), encoded by tmc:LMI_0803.
- L-2-Amino-4-(hydroxymethylphosphinyl)butanoate + Acetyl-CoA <=> N-Acetylphinothricin + CoA + H+ in the cytosol. acetyl-CoA:phosphinothricin N-acetyltransferase (EC 2.3.1.183), encoded by ag:CAA35093.
- Hexadecenoyl-CoA + 7 H2O + 7 NAD + NADPH + 7 O2 + 7 CoA <=> 7 NADH + NADP + 8 Acetyl-CoA + 7 H2O2 + 7 H+ in the cytosol. Fatty acid oxidation (double bond on even num. carbon), peroxisomal, no gene assigned.
- 0.005 BIOT + 0.005 PAN + 0.005 Pyridoxol + 0.005 Folate + 0.005 Nicotinamide + 0.005 ABEE + 0.005 Riboflavin + 0.005 Thiamin + 0.005 Co2+ + 0.005 Mn2+ + 0.005 Mg + 0.005 Na+ + 0.005 Ca2+ + 0.005 Fe2+ + 0.005 K+ + 0.005 Cl- + 0.005 Acetyl-CoA + 0.0005 CoA + 0.0005 FAD + 0.005 NAD + 0.005 NADH + 0.005 NADP + 0.005 NADPH + 0.005 ATP + 0.005 ADP + 0.5 Phosphate + 0.005 PPi + 0.005 GTP + 0.005 GDP => Cofactor Pool in the cytosol. Cofactor Pool, no gene assigned.
- NADPH + O2 + 2 H+ + Palmitoyl-CoA <=> 2 H2O + NADP + Hexadecenoyl-CoA in the cytosol. Palmitoyl-CoA desaturase (n-C16:0CoA -> n-C16:1CoA), no gene assigned.
- ATP + 1,2-Diacyl-sn-glycerol dihexadecanoyl <=> ADP + 1,2-dihexadecanoyl-sn-glycerol 3-phosphate in the cytosol. diacylglycerol kinase (n-C16:0) (EC 2.7.1.107), no gene assigned.
- 1,2-dihexadecanoyl-sn-glycerol 3-phosphate + CTP <=> PPi + H+ + CDP-1,2-dihexadecanoylglycerol in the cytosol. CDP-diacylglycerol synthetase (n-C16:0) (EC 2.7.7.41), no gene assigned.
- dATP + 0.5 dCTP + TTP + 0.5 dGTP + 4 ATP + H2O => DNA replication + 4 ADP + 4 Phosphate + PPi in the cytosol. DNA replication, no gene assigned.
- 4 O2 + 2 L-Arginine + 4 H+ + 3 Reduced-flavodoxins <=> 4 H2O + 2 Citrulline + 2 NO + 3 Oxidized-flavodoxins in the cytosol. rxn40643_c (EC 1.14.14.47), no gene assigned.
- 3 H2O + 3 NADPH + Selenide <=> 3 NADP + 10 H+ + Selenite in the cytosol. Hydrogen selenide:NADP+ oxidoreductase (EC 1.8.1.2), no gene assigned.